L-lactaldehyde degradation (anaerobic) in an organism or community that the file does not name
Subsystem of MAGs_co_12129 (ParkinsonLab/ChickenGIT_modeling), a genome-scale metabolic model of an organism or community that the file does not name. It holds 4 reactions and 1 gene.

- NAD + 1,2-Ethanediol <=> H+ + NADH + Glycolaldehyde in the cytosol. 1,2-Ethanediol:NAD+ oxidoreductase (EC 1.1.1.77), encoded by MAGs_co_12129_fna5_64775_65785.
- NAD + 1,2-Propanediol <=> H+ + NADH + L-Lactaldehyde in the cytosol. Propane-1,2-diol:NAD+ oxidoreductase (EC 1.1.1.77), encoded by MAGs_co_12129_fna5_64775_65785.
- NAD + (2S)-propane-1,2-diol <=> H+ + NADH + L-Lactaldehyde in the cytosol. (S)-Propane-1,2-diol:NAD+ oxidoreductase (EC 1.1.1.77), encoded by MAGs_co_12129_fna5_64775_65785.
- NAD + (R)-1,2-Propanediol <=> H+ + NADH + D-Lactaldehyde in the cytosol. (R)-Propane-1,2-diol:NAD+ oxidoreductase (EC 1.1.1.77), encoded by MAGs_co_12129_fna5_64775_65785.